Mergem of CHO translated to metanetx (mergem v1.1.0) (natJimenez/eukaryo_methods): palmitate biosynthesis I (type I fatty acid synthase) (part 2 of 2)
Organism: an organism or community that the file does not name
31 reactions and 18 genes.

- a (2E)-dec-2-enoyl-[acp domain within a fatty acid synthase] + NADPH + H+ => a decanoyl-[acp domain within a fatty acid synthase] + NADP+ in the cytosol. fatty acid synthase, encoded by gp_EGW__ONE____FOUR____EIGHT____THREE____FIVE______FOUR____SIX______ONE__ or gp_EGW__ONE____TWO____SIX____EIGHT____THREE______FOUR____SIX______ONE__ or gp_EGW__ZERO____EIGHT____ONE____TWO____TWO______FOUR____SIX______ONE__ or gp_EGV__NINE____FIVE____ZERO____FOUR____EIGHT______FOUR____SIX______ONE__ or gp_EGW__ONE____FIVE____TWO____EIGHT____SEVEN______FOUR____SIX______ONE__ or gp_EGV__NINE____TWO____TWO____SIX____ONE______FOUR____SIX______ONE__ or gp_EGW__ZERO____THREE____THREE____TWO____ZERO______FOUR____SIX______ONE__ or gp_EGW__ZERO____SIX____TWO____EIGHT____SIX______FOUR____SIX______ONE__ or gp_EGV__NINE____EIGHT____ONE____THREE____FIVE______FOUR____SIX______ONE__ or gp_EGW__ZERO____SEVEN____SIX____THREE____SEVEN______FOUR____SIX______ONE__ or gp_EGW__ONE____ONE____ONE____SIX____TWO______FOUR____SIX______ONE__ or gp_EGW__ZERO____FIVE____ZERO____SEVEN____THREE______FOUR____SIX______ONE__ or gp_EGV__NINE____TWO____ZERO____FIVE____THREE______FOUR____SIX______ONE__ or gp_EGW__ONE____THREE____TWO____ONE____FIVE______FOUR____SIX______ONE__ or gp_EGW__ONE____THREE____TWO____ONE____FOUR______FOUR____SIX______ONE__ or gp_EGV__NINE____FIVE____ZERO____THREE____EIGHT______FOUR____SIX______ONE__ or gp_EGW__ONE____ZERO____FOUR____ONE____ZERO______FOUR____SIX______ONE__ or gp_EGW__ONE____FOUR____NINE____THREE____THREE______FOUR____SIX______ONE__.
- a decanoyl-[acp domain within a fatty acid synthase] + malonyl-CoA + H+ => a 3-oxododecanoyl-[acp domain within a fatty acid synthase] + CO2 + CoA in the cytosol. fatty acid synthase, encoded by gp_EGW__ONE____FOUR____EIGHT____THREE____FIVE______FOUR____SIX______ONE__ or gp_EGW__ONE____TWO____SIX____EIGHT____THREE______FOUR____SIX______ONE__ or gp_EGW__ONE____FOUR____NINE____THREE____THREE______FOUR____SIX______ONE__ or gp_EGV__NINE____FIVE____ZERO____FOUR____EIGHT______FOUR____SIX______ONE__ or gp_EGV__NINE____TWO____TWO____SIX____ONE______FOUR____SIX______ONE__ or gp_EGW__ONE____FIVE____TWO____EIGHT____SEVEN______FOUR____SIX______ONE__ or gp_EGW__ZERO____THREE____THREE____TWO____ZERO______FOUR____SIX______ONE__ or gp_EGW__ZERO____SIX____TWO____EIGHT____SIX______FOUR____SIX______ONE__ or gp_EGV__NINE____EIGHT____ONE____THREE____FIVE______FOUR____SIX______ONE__ or gp_EGW__ZERO____SEVEN____SIX____THREE____SEVEN______FOUR____SIX______ONE__ or gp_EGW__ONE____ONE____ONE____SIX____TWO______FOUR____SIX______ONE__ or gp_EGW__ZERO____FIVE____ZERO____SEVEN____THREE______FOUR____SIX______ONE__ or gp_EGW__ONE____THREE____TWO____ONE____FIVE______FOUR____SIX______ONE__ or gp_EGV__NINE____TWO____ZERO____FIVE____THREE______FOUR____SIX______ONE__ or gp_EGW__ONE____THREE____TWO____ONE____FOUR______FOUR____SIX______ONE__ or gp_EGV__NINE____FIVE____ZERO____THREE____EIGHT______FOUR____SIX______ONE__ or gp_EGW__ONE____ZERO____FOUR____ONE____ZERO______FOUR____SIX______ONE__ or gp_EGW__ZERO____EIGHT____ONE____TWO____TWO______FOUR____SIX______ONE__.
- a 3-oxododecanoyl-[acp domain within a fatty acid synthase] + NADPH + H+ => a (3R)-3-hydroxydodecanoyl-[acp domain within a fatty acid synthase] + NADP+ in the cytosol. fatty acid synthase, encoded by gp_EGW__ONE____FOUR____EIGHT____THREE____FIVE______FOUR____SIX______ONE__ or gp_EGW__ONE____TWO____SIX____EIGHT____THREE______FOUR____SIX______ONE__ or gp_EGW__ONE____FOUR____NINE____THREE____THREE______FOUR____SIX______ONE__ or gp_EGV__NINE____FIVE____ZERO____FOUR____EIGHT______FOUR____SIX______ONE__ or gp_EGV__NINE____TWO____TWO____SIX____ONE______FOUR____SIX______ONE__ or gp_EGW__ONE____FIVE____TWO____EIGHT____SEVEN______FOUR____SIX______ONE__ or gp_EGW__ZERO____THREE____THREE____TWO____ZERO______FOUR____SIX______ONE__ or gp_EGW__ZERO____SIX____TWO____EIGHT____SIX______FOUR____SIX______ONE__ or gp_EGV__NINE____EIGHT____ONE____THREE____FIVE______FOUR____SIX______ONE__ or gp_EGW__ZERO____SEVEN____SIX____THREE____SEVEN______FOUR____SIX______ONE__ or gp_EGW__ONE____ONE____ONE____SIX____TWO______FOUR____SIX______ONE__ or gp_EGW__ONE____THREE____TWO____ONE____FIVE______FOUR____SIX______ONE__ or gp_EGV__NINE____TWO____ZERO____FIVE____THREE______FOUR____SIX______ONE__ or gp_EGW__ZERO____FIVE____ZERO____SEVEN____THREE______FOUR____SIX______ONE__ or gp_EGW__ONE____THREE____TWO____ONE____FOUR______FOUR____SIX______ONE__ or gp_EGV__NINE____FIVE____ZERO____THREE____EIGHT______FOUR____SIX______ONE__ or gp_EGW__ONE____ZERO____FOUR____ONE____ZERO______FOUR____SIX______ONE__ or gp_EGW__ZERO____EIGHT____ONE____TWO____TWO______FOUR____SIX______ONE__.
- a (3R)-3-hydroxydodecanoyl-[acp domain within a fatty acid synthase] => a (2E)-dodec-2-enoyl-[acp domain within a fatty acid synthase] + H2O in the cytosol. fatty-acyl-CoA synthase, encoded by gp_EGW__ONE____FOUR____EIGHT____THREE____FIVE______FOUR____SIX______ONE__ or gp_EGW__ONE____TWO____SIX____EIGHT____THREE______FOUR____SIX______ONE__ or gp_EGW__ZERO____EIGHT____ONE____TWO____TWO______FOUR____SIX______ONE__ or gp_EGV__NINE____FIVE____ZERO____FOUR____EIGHT______FOUR____SIX______ONE__ or gp_EGV__NINE____TWO____TWO____SIX____ONE______FOUR____SIX______ONE__ or gp_EGW__ONE____FIVE____TWO____EIGHT____SEVEN______FOUR____SIX______ONE__ or gp_EGW__ZERO____THREE____THREE____TWO____ZERO______FOUR____SIX______ONE__ or gp_EGW__ZERO____SIX____TWO____EIGHT____SIX______FOUR____SIX______ONE__ or gp_EGV__NINE____EIGHT____ONE____THREE____FIVE______FOUR____SIX______ONE__ or gp_EGW__ZERO____SEVEN____SIX____THREE____SEVEN______FOUR____SIX______ONE__ or gp_EGW__ONE____ONE____ONE____SIX____TWO______FOUR____SIX______ONE__ or gp_EGW__ONE____THREE____TWO____ONE____FIVE______FOUR____SIX______ONE__ or gp_EGW__ZERO____FIVE____ZERO____SEVEN____THREE______FOUR____SIX______ONE__ or gp_EGV__NINE____TWO____ZERO____FIVE____THREE______FOUR____SIX______ONE__ or gp_EGW__ONE____THREE____TWO____ONE____FOUR______FOUR____SIX______ONE__ or gp_EGV__NINE____FIVE____ZERO____THREE____EIGHT______FOUR____SIX______ONE__ or gp_EGW__ONE____ZERO____FOUR____ONE____ZERO______FOUR____SIX______ONE__ or gp_EGW__ONE____FOUR____NINE____THREE____THREE______FOUR____SIX______ONE__.
- a (2E)-dodec-2-enoyl-[acp domain within a fatty acid synthase] + NADPH + H+ => a dodecanoyl-[acp domain within a fatty acid synthase] + NADP+ in the cytosol. fatty-acyl-CoA synthase, encoded by gp_EGW__ONE____FOUR____EIGHT____THREE____FIVE______FOUR____SIX______ONE__ or gp_EGW__ZERO____EIGHT____ONE____TWO____TWO______FOUR____SIX______ONE__ or gp_EGW__ONE____TWO____SIX____EIGHT____THREE______FOUR____SIX______ONE__ or gp_EGV__NINE____FIVE____ZERO____FOUR____EIGHT______FOUR____SIX______ONE__ or gp_EGV__NINE____TWO____TWO____SIX____ONE______FOUR____SIX______ONE__ or gp_EGW__ONE____FIVE____TWO____EIGHT____SEVEN______FOUR____SIX______ONE__ or gp_EGW__ZERO____THREE____THREE____TWO____ZERO______FOUR____SIX______ONE__ or gp_EGW__ZERO____SIX____TWO____EIGHT____SIX______FOUR____SIX______ONE__ or gp_EGV__NINE____EIGHT____ONE____THREE____FIVE______FOUR____SIX______ONE__ or gp_EGW__ZERO____SEVEN____SIX____THREE____SEVEN______FOUR____SIX______ONE__ or gp_EGW__ONE____ONE____ONE____SIX____TWO______FOUR____SIX______ONE__ or gp_EGW__ONE____THREE____TWO____ONE____FIVE______FOUR____SIX______ONE__ or gp_EGV__NINE____TWO____ZERO____FIVE____THREE______FOUR____SIX______ONE__ or gp_EGW__ZERO____FIVE____ZERO____SEVEN____THREE______FOUR____SIX______ONE__ or gp_EGW__ONE____THREE____TWO____ONE____FOUR______FOUR____SIX______ONE__ or gp_EGV__NINE____FIVE____ZERO____THREE____EIGHT______FOUR____SIX______ONE__ or gp_EGW__ONE____ZERO____FOUR____ONE____ZERO______FOUR____SIX______ONE__ or gp_EGW__ONE____FOUR____NINE____THREE____THREE______FOUR____SIX______ONE__.
- a dodecanoyl-[acp domain within a fatty acid synthase] + CoA => lauroyl-CoA + a holo-[acyl carrier protein] domain within a fatty acid synthase in the cytosol. RXN-21717, no gene assigned.
- a dodecanoyl-[acp domain within a fatty acid synthase] + H2O => a holo-[acyl carrier protein] domain within a fatty acid synthase + laurate + H+ in the cytosol. RXN66-634, no gene assigned.
- a dodecanoyl-[acp domain within a fatty acid synthase] + malonyl-CoA + H+ => a 3-oxotetradecanoyl-[acp domain within a fatty acid synthase] + CO2 + CoA in the cytosol. fatty-acyl-CoA synthase, encoded by gp_EGW__ONE____FOUR____EIGHT____THREE____FIVE______FOUR____SIX______ONE__ or gp_EGW__ONE____TWO____SIX____EIGHT____THREE______FOUR____SIX______ONE__ or gp_EGW__ONE____FOUR____NINE____THREE____THREE______FOUR____SIX______ONE__ or gp_EGV__NINE____FIVE____ZERO____FOUR____EIGHT______FOUR____SIX______ONE__ or gp_EGW__ONE____FIVE____TWO____EIGHT____SEVEN______FOUR____SIX______ONE__ or gp_EGV__NINE____TWO____TWO____SIX____ONE______FOUR____SIX______ONE__ or gp_EGW__ZERO____THREE____THREE____TWO____ZERO______FOUR____SIX______ONE__ or gp_EGW__ZERO____SIX____TWO____EIGHT____SIX______FOUR____SIX______ONE__ or gp_EGV__NINE____EIGHT____ONE____THREE____FIVE______FOUR____SIX______ONE__ or gp_EGW__ZERO____SEVEN____SIX____THREE____SEVEN______FOUR____SIX______ONE__ or gp_EGW__ONE____ONE____ONE____SIX____TWO______FOUR____SIX______ONE__ or gp_EGW__ONE____THREE____TWO____ONE____FIVE______FOUR____SIX______ONE__ or gp_EGV__NINE____TWO____ZERO____FIVE____THREE______FOUR____SIX______ONE__ or gp_EGW__ZERO____FIVE____ZERO____SEVEN____THREE______FOUR____SIX______ONE__ or gp_EGW__ONE____THREE____TWO____ONE____FOUR______FOUR____SIX______ONE__ or gp_EGV__NINE____FIVE____ZERO____THREE____EIGHT______FOUR____SIX______ONE__ or gp_EGW__ONE____ZERO____FOUR____ONE____ZERO______FOUR____SIX______ONE__ or gp_EGW__ZERO____EIGHT____ONE____TWO____TWO______FOUR____SIX______ONE__.
- a 3-oxotetradecanoyl-[acp domain within a fatty acid synthase] + NADPH + H+ => a (3R)-3-hydroxytetradecanoyl-[acp domain within a fatty acid synthase] + NADP+ in the cytosol. fatty-acyl-CoA synthase, encoded by gp_EGW__ONE____FOUR____EIGHT____THREE____FIVE______FOUR____SIX______ONE__ or gp_EGW__ONE____TWO____SIX____EIGHT____THREE______FOUR____SIX______ONE__ or gp_EGW__ZERO____EIGHT____ONE____TWO____TWO______FOUR____SIX______ONE__ or gp_EGV__NINE____FIVE____ZERO____FOUR____EIGHT______FOUR____SIX______ONE__ or gp_EGW__ONE____FIVE____TWO____EIGHT____SEVEN______FOUR____SIX______ONE__ or gp_EGV__NINE____TWO____TWO____SIX____ONE______FOUR____SIX______ONE__ or gp_EGW__ZERO____THREE____THREE____TWO____ZERO______FOUR____SIX______ONE__ or gp_EGW__ZERO____SIX____TWO____EIGHT____SIX______FOUR____SIX______ONE__ or gp_EGV__NINE____EIGHT____ONE____THREE____FIVE______FOUR____SIX______ONE__ or gp_EGW__ZERO____SEVEN____SIX____THREE____SEVEN______FOUR____SIX______ONE__ or gp_EGW__ONE____ONE____ONE____SIX____TWO______FOUR____SIX______ONE__ or gp_EGW__ZERO____FIVE____ZERO____SEVEN____THREE______FOUR____SIX______ONE__ or gp_EGW__ONE____THREE____TWO____ONE____FIVE______FOUR____SIX______ONE__ or gp_EGV__NINE____TWO____ZERO____FIVE____THREE______FOUR____SIX______ONE__ or gp_EGW__ONE____THREE____TWO____ONE____FOUR______FOUR____SIX______ONE__ or gp_EGV__NINE____FIVE____ZERO____THREE____EIGHT______FOUR____SIX______ONE__ or gp_EGW__ONE____ZERO____FOUR____ONE____ZERO______FOUR____SIX______ONE__ or gp_EGW__ONE____FOUR____NINE____THREE____THREE______FOUR____SIX______ONE__.
- a (3R)-3-hydroxytetradecanoyl-[acp domain within a fatty acid synthase] => a (2E)-tetradec-2-enoyl-[acp domain within a fatty acid synthase] + H2O in the cytosol. fatty acid synthase, encoded by gp_EGW__ONE____FOUR____EIGHT____THREE____FIVE______FOUR____SIX______ONE__ or gp_EGW__ONE____TWO____SIX____EIGHT____THREE______FOUR____SIX______ONE__ or gp_EGW__ONE____FOUR____NINE____THREE____THREE______FOUR____SIX______ONE__ or gp_EGV__NINE____FIVE____ZERO____FOUR____EIGHT______FOUR____SIX______ONE__ or gp_EGW__ONE____FIVE____TWO____EIGHT____SEVEN______FOUR____SIX______ONE__ or gp_EGV__NINE____TWO____TWO____SIX____ONE______FOUR____SIX______ONE__ or gp_EGW__ZERO____THREE____THREE____TWO____ZERO______FOUR____SIX______ONE__ or gp_EGW__ZERO____SIX____TWO____EIGHT____SIX______FOUR____SIX______ONE__ or gp_EGV__NINE____EIGHT____ONE____THREE____FIVE______FOUR____SIX______ONE__ or gp_EGW__ZERO____SEVEN____SIX____THREE____SEVEN______FOUR____SIX______ONE__ or gp_EGW__ONE____ONE____ONE____SIX____TWO______FOUR____SIX______ONE__ or gp_EGW__ZERO____FIVE____ZERO____SEVEN____THREE______FOUR____SIX______ONE__ or gp_EGV__NINE____TWO____ZERO____FIVE____THREE______FOUR____SIX______ONE__ or gp_EGW__ONE____THREE____TWO____ONE____FIVE______FOUR____SIX______ONE__ or gp_EGW__ONE____THREE____TWO____ONE____FOUR______FOUR____SIX______ONE__ or gp_EGV__NINE____FIVE____ZERO____THREE____EIGHT______FOUR____SIX______ONE__ or gp_EGW__ONE____ZERO____FOUR____ONE____ZERO______FOUR____SIX______ONE__ or gp_EGW__ZERO____EIGHT____ONE____TWO____TWO______FOUR____SIX______ONE__.
- a (2E)-tetradec-2-enoyl-[acp domain within a fatty acid synthase] + NADPH + H+ => a myristoyl-[acp domain within a fatty acid synthase] + NADP+ in the cytosol. fatty-acyl-CoA synthase, encoded by gp_EGW__ONE____FOUR____EIGHT____THREE____FIVE______FOUR____SIX______ONE__ or gp_EGW__ONE____TWO____SIX____EIGHT____THREE______FOUR____SIX______ONE__ or gp_EGW__ONE____FOUR____NINE____THREE____THREE______FOUR____SIX______ONE__ or gp_EGV__NINE____FIVE____ZERO____FOUR____EIGHT______FOUR____SIX______ONE__ or gp_EGV__NINE____TWO____TWO____SIX____ONE______FOUR____SIX______ONE__ or gp_EGW__ONE____FIVE____TWO____EIGHT____SEVEN______FOUR____SIX______ONE__ or gp_EGW__ZERO____THREE____THREE____TWO____ZERO______FOUR____SIX______ONE__ or gp_EGW__ZERO____SIX____TWO____EIGHT____SIX______FOUR____SIX______ONE__ or gp_EGV__NINE____EIGHT____ONE____THREE____FIVE______FOUR____SIX______ONE__ or gp_EGW__ZERO____SEVEN____SIX____THREE____SEVEN______FOUR____SIX______ONE__ or gp_EGW__ONE____ONE____ONE____SIX____TWO______FOUR____SIX______ONE__ or gp_EGW__ZERO____FIVE____ZERO____SEVEN____THREE______FOUR____SIX______ONE__ or gp_EGV__NINE____TWO____ZERO____FIVE____THREE______FOUR____SIX______ONE__ or gp_EGW__ONE____THREE____TWO____ONE____FIVE______FOUR____SIX______ONE__ or gp_EGW__ONE____THREE____TWO____ONE____FOUR______FOUR____SIX______ONE__ or gp_EGV__NINE____FIVE____ZERO____THREE____EIGHT______FOUR____SIX______ONE__ or gp_EGW__ONE____ZERO____FOUR____ONE____ZERO______FOUR____SIX______ONE__ or gp_EGW__ZERO____EIGHT____ONE____TWO____TWO______FOUR____SIX______ONE__.
- a myristoyl-[acp domain within a fatty acid synthase] + malonyl-CoA + H+ => a 3-oxohexadecanoyl-[acp domain within a fatty acid synthase] + CO2 + CoA in the cytosol. fatty-acyl-CoA synthase, encoded by gp_EGW__ONE____FOUR____EIGHT____THREE____FIVE______FOUR____SIX______ONE__ or gp_EGW__ONE____TWO____SIX____EIGHT____THREE______FOUR____SIX______ONE__ or gp_EGW__ONE____FOUR____NINE____THREE____THREE______FOUR____SIX______ONE__ or gp_EGV__NINE____FIVE____ZERO____FOUR____EIGHT______FOUR____SIX______ONE__ or gp_EGV__NINE____TWO____TWO____SIX____ONE______FOUR____SIX______ONE__ or gp_EGW__ONE____FIVE____TWO____EIGHT____SEVEN______FOUR____SIX______ONE__ or gp_EGW__ZERO____THREE____THREE____TWO____ZERO______FOUR____SIX______ONE__ or gp_EGW__ZERO____SIX____TWO____EIGHT____SIX______FOUR____SIX______ONE__ or gp_EGV__NINE____EIGHT____ONE____THREE____FIVE______FOUR____SIX______ONE__ or gp_EGW__ZERO____SEVEN____SIX____THREE____SEVEN______FOUR____SIX______ONE__ or gp_EGW__ONE____ONE____ONE____SIX____TWO______FOUR____SIX______ONE__ or gp_EGW__ZERO____FIVE____ZERO____SEVEN____THREE______FOUR____SIX______ONE__ or gp_EGV__NINE____TWO____ZERO____FIVE____THREE______FOUR____SIX______ONE__ or gp_EGW__ONE____THREE____TWO____ONE____FIVE______FOUR____SIX______ONE__ or gp_EGW__ONE____THREE____TWO____ONE____FOUR______FOUR____SIX______ONE__ or gp_EGV__NINE____FIVE____ZERO____THREE____EIGHT______FOUR____SIX______ONE__ or gp_EGW__ONE____ZERO____FOUR____ONE____ZERO______FOUR____SIX______ONE__ or gp_EGW__ZERO____EIGHT____ONE____TWO____TWO______FOUR____SIX______ONE__.
- a 3-oxohexadecanoyl-[acp domain within a fatty acid synthase] + NADPH + H+ => a (3R)-3-hydroxyhexadecanoyl-[acp domain within a fatty acid synthase] + NADP+ in the cytosol. fatty-acyl-CoA synthase, encoded by gp_EGW__ONE____FOUR____EIGHT____THREE____FIVE______FOUR____SIX______ONE__ or gp_EGW__ONE____TWO____SIX____EIGHT____THREE______FOUR____SIX______ONE__ or gp_EGW__ONE____FOUR____NINE____THREE____THREE______FOUR____SIX______ONE__ or gp_EGV__NINE____FIVE____ZERO____FOUR____EIGHT______FOUR____SIX______ONE__ or gp_EGV__NINE____TWO____TWO____SIX____ONE______FOUR____SIX______ONE__ or gp_EGW__ONE____FIVE____TWO____EIGHT____SEVEN______FOUR____SIX______ONE__ or gp_EGW__ZERO____THREE____THREE____TWO____ZERO______FOUR____SIX______ONE__ or gp_EGW__ZERO____SIX____TWO____EIGHT____SIX______FOUR____SIX______ONE__ or gp_EGV__NINE____EIGHT____ONE____THREE____FIVE______FOUR____SIX______ONE__ or gp_EGW__ZERO____SEVEN____SIX____THREE____SEVEN______FOUR____SIX______ONE__ or gp_EGW__ONE____ONE____ONE____SIX____TWO______FOUR____SIX______ONE__ or gp_EGW__ONE____THREE____TWO____ONE____FIVE______FOUR____SIX______ONE__ or gp_EGW__ZERO____FIVE____ZERO____SEVEN____THREE______FOUR____SIX______ONE__ or gp_EGV__NINE____TWO____ZERO____FIVE____THREE______FOUR____SIX______ONE__ or gp_EGW__ONE____THREE____TWO____ONE____FOUR______FOUR____SIX______ONE__ or gp_EGV__NINE____FIVE____ZERO____THREE____EIGHT______FOUR____SIX______ONE__ or gp_EGW__ONE____ZERO____FOUR____ONE____ZERO______FOUR____SIX______ONE__ or gp_EGW__ZERO____EIGHT____ONE____TWO____TWO______FOUR____SIX______ONE__.
- a (3R)-3-hydroxyhexadecanoyl-[acp domain within a fatty acid synthase] => a (2E)-hexadec-2-enoyl-[acp domain within a fatty acid synthase] + H2O in the cytosol. fatty acid synthase, encoded by gp_EGW__ONE____FOUR____EIGHT____THREE____FIVE______FOUR____SIX______ONE__ or gp_EGW__ONE____TWO____SIX____EIGHT____THREE______FOUR____SIX______ONE__ or gp_EGW__ONE____FOUR____NINE____THREE____THREE______FOUR____SIX______ONE__ or gp_EGV__NINE____FIVE____ZERO____FOUR____EIGHT______FOUR____SIX______ONE__ or gp_EGV__NINE____TWO____TWO____SIX____ONE______FOUR____SIX______ONE__ or gp_EGW__ONE____FIVE____TWO____EIGHT____SEVEN______FOUR____SIX______ONE__ or gp_EGW__ZERO____THREE____THREE____TWO____ZERO______FOUR____SIX______ONE__ or gp_EGW__ZERO____SIX____TWO____EIGHT____SIX______FOUR____SIX______ONE__ or gp_EGV__NINE____EIGHT____ONE____THREE____FIVE______FOUR____SIX______ONE__ or gp_EGW__ZERO____SEVEN____SIX____THREE____SEVEN______FOUR____SIX______ONE__ or gp_EGW__ONE____ONE____ONE____SIX____TWO______FOUR____SIX______ONE__ or gp_EGW__ONE____THREE____TWO____ONE____FIVE______FOUR____SIX______ONE__ or gp_EGV__NINE____TWO____ZERO____FIVE____THREE______FOUR____SIX______ONE__ or gp_EGW__ZERO____FIVE____ZERO____SEVEN____THREE______FOUR____SIX______ONE__ or gp_EGW__ONE____THREE____TWO____ONE____FOUR______FOUR____SIX______ONE__ or gp_EGV__NINE____FIVE____ZERO____THREE____EIGHT______FOUR____SIX______ONE__ or gp_EGW__ONE____ZERO____FOUR____ONE____ZERO______FOUR____SIX______ONE__ or gp_EGW__ZERO____EIGHT____ONE____TWO____TWO______FOUR____SIX______ONE__.
- a (2E)-hexadec-2-enoyl-[acp domain within a fatty acid synthase] + NADPH + H+ => a palmitoyl-[acp domain within a fatty acid synthase] + NADP+ in the cytosol. fatty acid synthase, encoded by gp_EGW__ONE____FOUR____EIGHT____THREE____FIVE______FOUR____SIX______ONE__ or gp_EGW__ZERO____EIGHT____ONE____TWO____TWO______FOUR____SIX______ONE__ or gp_EGW__ONE____TWO____SIX____EIGHT____THREE______FOUR____SIX______ONE__ or gp_EGV__NINE____FIVE____ZERO____FOUR____EIGHT______FOUR____SIX______ONE__ or gp_EGW__ONE____FIVE____TWO____EIGHT____SEVEN______FOUR____SIX______ONE__ or gp_EGV__NINE____TWO____TWO____SIX____ONE______FOUR____SIX______ONE__ or gp_EGW__ZERO____THREE____THREE____TWO____ZERO______FOUR____SIX______ONE__ or gp_EGW__ZERO____SIX____TWO____EIGHT____SIX______FOUR____SIX______ONE__ or gp_EGV__NINE____EIGHT____ONE____THREE____FIVE______FOUR____SIX______ONE__ or gp_EGW__ZERO____SEVEN____SIX____THREE____SEVEN______FOUR____SIX______ONE__ or gp_EGW__ONE____ONE____ONE____SIX____TWO______FOUR____SIX______ONE__ or gp_EGW__ONE____THREE____TWO____ONE____FIVE______FOUR____SIX______ONE__ or gp_EGV__NINE____TWO____ZERO____FIVE____THREE______FOUR____SIX______ONE__ or gp_EGW__ZERO____FIVE____ZERO____SEVEN____THREE______FOUR____SIX______ONE__ or gp_EGW__ONE____THREE____TWO____ONE____FOUR______FOUR____SIX______ONE__ or gp_EGV__NINE____FIVE____ZERO____THREE____EIGHT______FOUR____SIX______ONE__ or gp_EGW__ONE____ZERO____FOUR____ONE____ZERO______FOUR____SIX______ONE__ or gp_EGW__ONE____FOUR____NINE____THREE____THREE______FOUR____SIX______ONE__.
- a palmitoyl-[acp domain within a fatty acid synthase] + CoA => palmitoyl-CoA + a holo-[acyl carrier protein] domain within a fatty acid synthase in the cytosol. RXN66-644, no gene assigned.
- a palmitoyl-[acp domain within a fatty acid synthase] + H2O => palmitate + a holo-[acyl carrier protein] domain within a fatty acid synthase + H+ in the cytosol. RXN66-643, no gene assigned.